SRR9274966.asm1 (Gibbons-Lab/2021_microbiome_course_data): Methylglyoxal Metabolism
Organism: an organism or community that the file does not name
4 reactions and 9 genes.
The model file names no subsystems; reactions are grouped by the subsystem or pathway that their identifiers have in BiGG, VMH, KEGG or MetaCyc, so a group may be only a fragment of its pathway.

reaction | equation | compartment | EC | gene rule | PMID
MGSA: Methylglyoxal synthase | Dihydroxyacetone phosphate => Methylglyoxal + Phosphate | cytosol | 4.2.3.3 | k141_34_14 (can also be spontaneous) | -
ALR2: Aldose reductase (methylglyoxal) | H+ + Methylglyoxal + NADPH => Acetol cytosol + NADP+ | cytosol | 1.1.1.- | k141_14_51 or k141_28_134 or k141_37_43 or k141_37_8 or k141_40_160 or k141_54_192 or k141_54_194 | -
LALDO2x: D-Lactaldehyde:NAD+ 1-oxidoreductase | H+ + Methylglyoxal + NADH => D-Lactaldehyde + NAD+ | cytosol | 1.1.1.78, 1.1.1.79 | k141_28_134 or k141_40_160 | -
LCARR: Lacaldehyde reductase (R-propane-1,2-diol forming) | H+ + D-Lactaldehyde + NADH <=> (R)-Propane-1,2-diol + NAD+ | cytosol | 1.1.1.77 | k141_14_25 or k141_40_160 | -

Genes: k141_14_51, k141_28_134, k141_37_43, k141_37_8, k141_40_160, k141_54_192, k141_54_194, k141_14_25, k141_34_14